One subsystem of Path2Models BMID000000140313, a genome-scale metabolic model of Streptomyces bingchenggensis (strain BCW-1): 31 reactions and 68 genes.
The model assigns no subsystems; reactions are grouped by the KEGG pathway of their KEGG reaction, so a group may be only a fragment of its pathway. Arrows are two-way because the pipeline did not curate directions.

reaction | equation | compartment | EC | gene rule | PMID
alpha-D-Glucose 6-phosphate ketol-isomerase | beta-D-fructofuranose 6-phosphate(2-) ⇌ alpha-D-glucose 6-phosphate(2-) | intracellular | 5.3.1.9 | SBI_00351 or SBI_00874 or SBI_08035 or MetaCyc_GHKA_352_MONOMER or MetaCyc_GHKA_875_MONOMER or MetaCyc_GHKA_8114_MONOMER | -
ATP:alpha-D-glucose 6-phosphotransferase | H(+) + alpha-D-glucose 6-phosphate(2-) + ADP ⇌ ATP + alpha-D-glucose | intracellular | 2.7.1.1, 2.7.1.2 | SBI_02021 or SBI_02907 or SBI_04955 or SBI_07836 or SBI_09537 or SBI_04157 | -
sucrose alpha-glucohydrolase | sucrose + H2O ⇌ beta-D-fructofuranose + alpha-D-glucose | intracellular | 3.2.1.20, 3.2.1.21, 3.2.1.22, 3.2.1.26, 3.2.1.48 | SBI_00682 or SBI_01990 or SBI_07730 or SBI_08696 or SBI_05165 | -
D-Glucoside glucohydrolase | H2O + D-glucoside ⇌ a primary alcohol + alpha-D-glucose | intracellular | 3.2.1.21 | SBI_00278 or SBI_00586 or SBI_01886 or SBI_06890 or SBI_07303 or SBI_07447 or SBI_08860 or SBI_09376 or SBI_09785 or SBI_09920 or SBI_09979 | -
maltose glucohydrolase | maltose + H2O ⇌ 2 alpha-D-glucose | intracellular | 3.2.1.20 | SBI_00682 or SBI_01990 or SBI_07730 or SBI_08696 or SBI_07082 | -
alpha-D-Glucose 6-phosphate phosphohydrolase | H2O + alpha-D-glucose 6-phosphate(2-) ⇌ phosphate + alpha-D-glucose | intracellular | 3.1.3.9 | SBI_02021 or SBI_02907 or SBI_04157 or SBI_04955 or SBI_07836 or SBI_09537 | -
ATP:D-fructose 6-phosphotransferase | H(+) + ADP + beta-D-fructofuranose 6-phosphate(2-) ⇌ beta-D-fructofuranose + ATP | intracellular | 2.7.1.1, 2.7.1.4 | SBI_08022 or MetaCyc_GHKA_8101_MONOMER | -
Sucrose 6-phosphate fructohydrolase | H2O + Sucrose 6-phosphate ⇌ beta-D-fructofuranose + alpha-D-glucose 6-phosphate(2-) | intracellular | 3.2.1.26, 3.2.1.- | SBI_05165 | -
UDPglucose:D-glucose-6-phosphate 1-alpha-D-glucosyltransferase | H(+) + UDP + alpha,alpha-trehalose 6-phosphate(2-) ⇌ alpha-D-glucose 6-phosphate(2-) + UDP-D-glucose(2-) | intracellular | 2.4.1.15 | SBI_04951 or MetaCyc_GHKA_4980_MONOMER | -
alpha-D-Glucose 1-phosphate 1,6-phosphomutase | alpha-D-glucose 6-phosphate(2-) ⇌ alpha-D-glucose 1-phosphate(2-) | intracellular | 5.4.2.10, 5.4.2.2, 5.4.2.5, 5.4.2.6, 5.4.2.8 | MetaCyc_GHKA_4648_MONOMER | -
UTP:alpha-D-glucose-1-phosphate uridylyltransferase | H(+) + diphosphate(3-) + UDP-D-glucose(2-) ⇌ H(+) + UTP (3-) + alpha-D-glucose 1-phosphate(2-) | intracellular | 2.7.7.9 | SBI_02681 or SBI_06486 or MetaCyc_GHKA_2693_MONOMER or MetaCyc_GHKA_6548_MONOMER | -
CTP:alpha-D-glucose-1-phosphate cytidylyltransferase | H(+) + diphosphate(3-) + CDP-D-glucose(2-) ⇌ H(+) + CTP(3-) + alpha-D-glucose 1-phosphate(2-) | intracellular | 2.7.7.33 | SBI_09554 | -
UDP-glucose:NAD+ 6-oxidoreductase | H2O + UDP-D-glucose(2-) + 2 NAD(+) ⇌ 3 H(+) + 2 NADH(2-) + UDP-alpha-D-glucuronate(3-) | intracellular | 1.1.1.22 | SBI_04511 or MetaCyc_GHKA_4539_MONOMER or MetaCyc_GHKA_4939_MONOMER or MetaCyc_GHKA_6336_MONOMER or MetaCyc_GHKA_9625_MONOMER | -
Pectin pectylhydrolase | H2O + a pectin ⇌ methanol + Pectate | intracellular | 3.1.1.11 | SBI_01708 or SBI_08113 | -
Trehalose-6-phosphate phosphohydrolase | H2O + alpha,alpha-trehalose 6-phosphate(2-) ⇌ alpha,alpha-trehalose + phosphate | intracellular | 3.1.3.12 | SBI_04952 or MetaCyc_GHKA_4981_MONOMER | -
R02780 | 2 H(+) + alpha,alpha-trehalose 6-phosphate(2-) + Protein histidine ⇌ alpha,alpha-trehalose + Protein N(pi)-phospho-L-histidine | intracellular | 2.7.1.69 | SBI_01986 | -
Protein-N(pai)-phosphohistidine:sugar N(pai)-phosphotransferase | 2 H(+) + maltose 6'-phosphate(2-) + Protein histidine ⇌ maltose + Protein N(pi)-phospho-L-histidine | intracellular | 2.7.1.69 | SBI_01986 | -
1,4-alpha-D-Glucan:1,4-alpha-D-glucan 4-alpha-D-glycosyltransferase | maltose ⇌ D-glucopyranose + linear maltodextrin | intracellular | 2.4.1.25 | SBI_07082 or SBI_00682 or SBI_01990 or SBI_07730 or SBI_08696 | -
1,4-alpha-D-Glucan:1,4-alpha-D-glucan 6-alpha-D-(1,4-alpha-D-glucano)-transferase | linear maltodextrin ⇌ starch | intracellular | 2.4.1.18 | SBI_03688 | -
1,4-alpha-D-Glucan glucanohydrolase | starch ⇌ starch + H2O | intracellular | 3.2.1.1 | SBI_03686 or SBI_07736 | -
R09995 | alpha,alpha-trehalose ⇌ starch | intracellular | - | SBI_03049 or SBI_03050 or SBI_03059 or SBI_03659 | -
alpha-maltose 1-phosphate:(1->4)-alpha-D-glucan 4-alpha-D-maltosyltransferase | linear maltodextrin + phosphate ⇌ alpha-maltose 1-phosphate + linear maltodextrin | intracellular | 2.4.99.16 | SBI_03685 | -
ATP:alpha-maltose 1-phosphotransferase | H(+) + alpha-maltose 1-phosphate + ADP ⇌ maltose + ATP | intracellular | 2.7.1.175 | SBI_03687 | -
Maltose alpha-D-glucosylmutase | alpha,alpha-trehalose ⇌ maltose | intracellular | 5.4.99.16, 5.4.99.6 | SBI_03686 | -
ADP-glucose: D-glucose 1-alpha-D-glucosyltransferase | H(+) + alpha,alpha-trehalose + ADP ⇌ D-glucopyranose + ADP-D-glucose | intracellular | 2.4.1.245 | MetaCyc_GHKA_3708_MONOMER | -
beta-D-Glucose 1-phosphate 1,6-phosphomutase | beta-D-glucose 1-phosphate(2-) ⇌ beta-D-glucose 6-phosphate(2-) | intracellular | 5.4.2.6 | - | -
1,4-beta-D-Glucan glucohydrolase | H2O + Cellulose ⇌ beta-D-glucose + Cellulose | intracellular | 3.2.1.21 | SBI_00278 or SBI_00586 or SBI_01886 or SBI_06890 or SBI_07303 or SBI_07447 or SBI_08860 or SBI_09376 or SBI_09785 or SBI_09920 or SBI_09979 | -
cellobiose glucohydrolase | H2O + cellobiose ⇌ 2 beta-D-glucose | intracellular | 3.2.1.21 | SBI_00278 or SBI_00586 or SBI_01886 or SBI_06890 or SBI_07303 or SBI_07447 or SBI_08860 or SBI_09376 or SBI_09785 or SBI_09920 or SBI_09979 | -
1,4-(1,3;1,4)-beta-D-Glucan 4-glucanohydrolase | H2O + Cellulose ⇌ cellobiose + Cellulose | intracellular | 3.2.1.4, 3.2.1.91 | SBI_02971 or SBI_03541 or SBI_05889 or SBI_06715 or SBI_08394 or SBI_09967 | -
D-xylose xylohydrolase | H2O + 1,4-beta-D-Xylan ⇌ D-xylose + 1,4-beta-D-Xylan | intracellular | 3.2.1.37 | SBI_01868 or SBI_06603 | -
2,6-beta-D-Fructan fructanohydrolase | H2O + Levan ⇌ Levan | intracellular | 3.2.1.65 | SBI_05169 | -

Subsystem: Starch and sucrose metabolism